One subsystem of Path2Models BMID000000142258, a genome-scale metabolic model of Thermoanaerobacterium thermosaccharolyticum M0795: 18 reactions and 28 genes.
The model assigns no subsystems; reactions are grouped by the KEGG pathway of their KEGG reaction, so a group may be only a fragment of its pathway. Arrows are two-way because the pipeline did not curate directions.

reaction | equation | compartment | EC | gene rule | PMID
2-oxoglutarate:ferredoxin oxidoreductase (decarboxylating) | 2 H(+) + CO(2) + 2 reduced ferredoxin + succinyl-CoA(5-) <-> CoA + 2 oxidized ferredoxin + 2-oxoglutarate | intracellular | 1.2.7.3 | Thethe_00484 or Thethe_00485 or Thethe_00486 or Thethe_00487 or Thethe_02644 or Thethe_02645 or Thethe_01963 | -
Isocitrate:NADP+ oxidoreductase (decarboxylating) | CO(2) + 2-oxoglutarate + NADPH <-> NADP(+) + isocitrate(3-) | intracellular | 1.1.1.42 | Thethe_02326 | -
isocitrate hydro-lyase (cis-aconitate-forming) | H2O + cis-aconitate(3-) <-> isocitrate(3-) | intracellular | 4.2.1.3 | Thethe_02307 | -
5,10-methylenetetrahydrofolate:NADP+ oxidoreductase | (6R)-5,10-methylenetetrahydrofolate + NADP(+) <-> (6R)-5,10-methenyltetrahydrofolate + NADPH | intracellular | 1.5.1.5 | Thethe_01274 | -
5,10-Methenyltetrahydrofolate 5-hydrolase (decyclizing) | H2O + (6R)-5,10-methenyltetrahydrofolate <-> H(+) + 10-formyltetrahydrofolate(2-) | intracellular | 3.5.4.9, 6.3.4.3 | Thethe_01274 | -
Formate:tetrahydrofolate ligase (ADP-forming) | ATP + formate + (6S)-5,6,7,8-tetrahydrofolate <-> 10-formyltetrahydrofolate(2-) + ADP + phosphate | intracellular | 3.5.4.9, 6.3.4.3 | Thethe_00313 or Thethe_02187 or Thethe_02188 | -
carbon-monoxide,water:ferredoxin oxidoreductase | CO(2) + reduced ferredoxin <-> oxidized ferredoxin + H2O + carbon monoxide(1+) | intracellular | 1.2.7.4 | Thethe_00613 | -
pyruvate:ferredoxin 2-oxidoreductase (CoA-acetylating) | H(+) + CO(2) + reduced ferredoxin + acetyl-CoA(4-) <-> CoA + oxidized ferredoxin + pyruvate | intracellular | 1.2.7.-, 1.2.7.1 | Thethe_00063 or Thethe_01963 or Thethe_00286 or Thethe_02325 | -
ATP:pyruvate,phosphate phosphotransferase | pyruvate + ATP + phosphate <-> H(+) + diphosphate(3-) + AMP + phosphoenolpyruvate | intracellular | 2.7.9.1 | Thethe_01157 | -
ATP:pyruvate,water phosphotransferase | H2O + pyruvate + ATP <-> 2 H(+) + AMP + phosphoenolpyruvate + phosphate | intracellular | 2.7.9.2 | Thethe_00749 | -
Pyruvate:carbon-dioxide ligase (ADP-forming) | pyruvate + ATP + bicarbonate <-> H(+) + oxaloacetate + ADP + phosphate | intracellular | 6.4.1.1 | Thethe_01317 | -
(S)-malate hydro-lyase (fumarate-forming) | H2O + fumarate(2-) <-> (S)-malate | intracellular | 4.2.1.2 | Thethe_00067 or Thethe_00068 | -
citrate hydro-lyase (cis-aconitate-forming) | H2O + cis-aconitate(3-) <-> citrate | intracellular | 4.2.1.3, 4.2.1.4 | Thethe_02307 | -
Acetyl-CoA:acetyl-CoA C-acetyltransferase | CoA + acetoacetyl-CoA(4-) <-> 2 acetyl-CoA(4-) | intracellular | 2.3.1.16, 2.3.1.9 | Thethe_01663 | -
acetyl-CoA:phosphate acetyltransferase | CoA + acetyl phosphate(2-) <-> acetyl-CoA(4-) + phosphate | intracellular | 2.3.1.8 | Thethe_01468 or Thethe_02120 | -
ATP:acetate phosphotransferase | acetyl phosphate(2-) + ADP <-> acetate + ATP | intracellular | 2.7.2.1, 2.7.2.15 | Thethe_01467 | -
(S)-3-Hydroxybutanoyl-CoA:NAD+ oxidoreductase | H(+) + NADH(2-) + acetoacetyl-CoA(4-) <-> (S)-3-hydroxybutanoyl-CoA(4-) + NAD(+) | intracellular | 1.1.1.157, 1.1.1.211, 1.1.1.35 | Thethe_01664 | -
(S)-3-Hydroxybutanoyl-CoA hydro-lyase | H2O + crotonoyl-CoA(4-) <-> (S)-3-hydroxybutanoyl-CoA(4-) | intracellular | 4.2.1.-, 4.2.1.116, 4.2.1.17, 4.2.1.55 | Thethe_01668 | -

Subsystem: Carbon fixation pathways in prokaryotes